AGORA2 Salmonella enterica subsp enterica serovar Agona str 23 F 01: O-glycan degradation
Organism: Salmonella enterica subsp enterica serovar Agona str 23 F 01
5 reactions and 4 genes.

reaction | equation | compartment | EC | gene rule | PMID
GD1BS: GD1b synthase | CMP-N-acetyl-beta-neuraminate(2-) + ganglioside GM1 <-> CMP + GD1b + proton | cytosol | - | WP_000348074.1 or SA23_RS17365 | -
GD2S: GD2 synthase | N-Acetyl-D-galactosaminyl-1,4-beta-N-acetylneuraminyl-2,3-alpha-D- galactosyl-1,4-beta-D-glucosylceramide + CMP-N-acetyl-beta-neuraminate(2-) <-> CMP + GD2 + proton | cytosol | - | WP_000348074.1 or SA23_RS17365 | -
GQ1S: GQ1 synthase | CMP-N-acetyl-beta-neuraminate(2-) + GT1a <-> CMP + GQ1 + proton | cytosol | - | SA23_RS17365 or WP_000348074.1 | -
GT1BS: GT1b synthase | CMP-N-acetyl-beta-neuraminate(2-) + N-acetylneuraminosyl-D-galactosyl-N-acetyl-D-galactosaminyl-(N-acetylneuraminosyl)-D-galactosyl-D-glucosylceramide dianion <-> CMP + GT1b + proton | cytosol | - | WP_000348074.1 or SA23_RS17365 | -
NEU23: Sialidase, Cytosol (Neu2) | GT1b + Water -> N-acetylneuraminate + GD1b | cytosol | - | SA23_RS23035 or WP_000871527.1 | -